Phenylalanine, tyrosine and tryptophan biosynthesis in an organism or community that the file does not name
Subsystem of 2014_05_23_model (marichards/methanococcus), a genome-scale metabolic model of an organism or community that the file does not name. It holds 19 reactions and 17 genes.
The model file names no subsystems; reactions are grouped by the subsystem or pathway that their identifiers have in BiGG, VMH, KEGG or MetaCyc, so a group may be only a fragment of its pathway.

1. L-Aspartate:2-oxoglutarate aminotransferase, EC 2.6.1.57, 2.6.1.78
   Oxaloacetate + Pretyrosine <-> L-Aspartate + Prephenate  (cytosol)
   Genes: mmp1072 or mmp1527

2. Prephenate hydro-lyase (decarboxylating), EC 4.2.1.51, 4.2.1.91
   H + Prephenate -> CO2 + H2O + Phenylpyruvate  (cytosol)
   Genes: mmp1528

3. Prephenate:NADP+ oxidoreductase(decarboxylating), EC 1.3.1.13
   NADP + Prephenate -> CO2 + NADPH + p-hydroxyphenylpyruvate  (cytosol)
   Genes: mmp1514

4. Prephenate:NAD+ oxidoreductase(decarboxylating), EC 1.3.1.12
   NAD + Prephenate -> CO2 + NADH + p-hydroxyphenylpyruvate  (cytosol)
   Genes: mmp1514

5. ATP:shikimate 3-phosphotransferase, EC 2.7.1.71
   ATP + Shikimate <-> ADP + 3-phosphoshikimate  (cytosol)
   Genes: mmp0320

6. Phosphoenolpyruvate:3-phosphoshikimate, EC 2.5.1.19
   Phosphoenolpyruvate + 3-phosphoshikimate <-> H + Phosphate + 5-O-1-Carboxyvinyl-3-phosphoshikimate  (cytosol)
   Genes: mmp1205

7. 5-O-(1-Carboxyvinyl)-3-phosphoshikimate phosphate-lyase, EC 4.2.3.5
   5-O-1-Carboxyvinyl-3-phosphoshikimate -> H + Phosphate + Chorismate  (cytosol)
   Genes: mmp1333

8. Chorismate pyruvate-lyase (amino-accepting), EC 4.1.3.27
   NH3 + Chorismate -> H + H2O + Pyruvate + Anthranilate  (cytosol)
   Genes: mmp1006 and mmp1005

9. N-(5-Phospho-D-ribosyl)anthranilate:pyrophosphate, EC 2.4.2.18
   PRPP + Anthranilate -> PPi + N-5-phosphoribosyl-anthranilate  (cytosol)
   Genes: mmp1007

10. N-(5-Phospho-beta-D-ribosyl)anthranilate ketol-isomerase, EC 5.3.1.24
   N-5-phosphoribosyl-anthranilate <-> 1-2-carboxyphenylamino-1-deoxyribulose_5-phosphate  (cytosol)
   Genes: mmp1004

11. 1-(2-Carboxyphenylamino)-1-deoxy-D-ribulose-5-phosphate, EC 4.1.1.48
   H + 1-2-carboxyphenylamino-1-deoxyribulose_5-phosphate -> CO2 + H2O + Indoleglycerol_phosphate  (cytosol)
   Genes: mmp1008

12. (1S,2R)-1-C-(indol-3-yl)glycerol 3-phosphate, EC 4.1.2.8, 4.2.1.20
   Indoleglycerol_phosphate <-> Glyceraldehyde3-phosphate + indol  (cytosol)
   Genes: mmp1002 and mmp1003

13. L-Serine hydro-lyase (adding indoleglycerol-phosphate), EC 4.2.1.122, 4.2.1.20
   L-Serine + indol -> H2O + L-Tryptophan  (cytosol)
   Genes: mmp1002 and mmp1003

14. Chorismate pyruvate-lyase (amino-accepting), EC 4.1.3.27
   L-Glutamine + Chorismate -> H + L-Glutamate + Pyruvate + Anthranilate  (cytosol)
   Genes: mmp1006 and mmp1005

15. Chorismate pyruvatemutase, EC 5.4.99.5
   Chorismate -> Prephenate  (cytosol)

16. Shikimate:NADP+ 5-oxidoreductase, EC 1.1.1.25, 1.1.1.282
   NADP + Shikimate <-> H + NADPH + 3-Dehydroshikimate  (cytosol)
   Genes: mmp0936

17. Phosphoenolpyruvate:D-erythrose-4-phosphate, EC 2.5.1.54, 4.1.2.15
   H2O + Phosphoenolpyruvate + D-Erythrose4-phosphate -> H + DAHP + Phosphate  (cytosol)
   Genes: mmp1528

18. 2-Dehydro-3-deoxy-D-arabino-heptonate 7-phosphate phosphate-lyase, EC 4.2.3.4
   DAHP -> H + 5-Dehydroquinate + Phosphate  (cytosol)
   Genes: mmp0006

19. 3-Dehydroquinate hydro-lyase, EC 4.2.1.10
   5-Dehydroquinate -> H2O + 3-Dehydroshikimate  (cytosol)
   Genes: mmp1394